Organism: Tatumella ptyseos
Category: Metabolite Pathway / Metabolic
Propagated by homology from SMP0653502

Summary:
The metabolism of 1-Acyl-sn-glycero-3-phosphoethanolamine compounds represents a tightly coordinated sequence of biosynthetic and degradative processes that connect lipid metabolism with central carbon pathways such as glycolysis. The pathway typically begins with the formation of glycerol 3-phosphate, generated through the NADPH-dependent reduction of dihydroxyacetone phosphate (DHAP) by glycerol-3-phosphate dehydrogenase, linking the lipid pathway to glycolytic intermediates. This glycerol 3-phosphate then serves as a foundational scaffold for phospholipid biosynthesis. In the first acylation step, glycerol-3-phosphate acyltransferase transfers an acyl group from a corresponding acyl-CoA (such as lauroyl-, myristoyl-, or palmitoyl-CoA) to the sn-1 position, producing a lysophosphatidic acid (LysoPA) species. A second acyl chain, typically unsaturated, is added at the sn-2 position by 1-acylglycerol-3-phosphate O-acyltransferase, forming a fully acylated phosphatidic acid (PA). This PA is then activated by CDP-diglyceride synthetase using cytidine triphosphate (CTP) to yield CDP-diacylglycerol (CDP-DG), a key intermediate in the biosynthesis of phospholipids. Through the action of phosphatidylserine synthase, L-serine is incorporated to form phosphatidylserine (PS), which is subsequently decarboxylated by phosphatidylserine decarboxylase to produce phosphatidylethanolamine (PE). This PE can then undergo N-acylation of its ethanolamine headgroup, catalyzed by phospholipase A1, which transfers an additional acyl group (often saturated) from an acyl-CoA to form 1-Acyl-sn-glycero-3-phosphoethanolamine (N-acyl-PE). At this point, the N-acyl-PE molecule may function as a membrane-associated signaling or structural lipid. However, it can also be routed back into central metabolism. Glycerophosphoryl diester phosphodiesterase hydrolyzes the compound to yield 1-acyl-sn-glycerol 3-phosphate, ethanolamine, and a proton. The liberated ethanolamine is further catabolized by ethanolamine ammonia-lyase, which converts it into acetaldehyde and ammonia. Acetaldehyde is then oxidized by acetaldehyde dehydrogenase in the presence of NAD⁺ and Coenzyme A to form acetyl-CoA, a core metabolic intermediate that feeds directly into the TCA cycle or glycolysis via the acetyl-CoA.

Pathway: 1-Acyl-sn-glycero-3-phosphoglycerol (N-C16:0) metabolism (SMP0698392)